AGORA2 Streptococcus intermedius F0395: Peptide metabolism
Organism: Streptococcus intermedius F0395
19 reactions and 4 genes.

1. alpha-Amino-acid-ester aminoacylhydrolase (AAEAAH)
   alpha-Amino acid ester + H2O ⇌ alpha-Amino acid + H+ + alcohol  (cytosol)
   Genes: WP_003070893.1

2. Hydrolysis of L-alanyl-L-aspartate (ALAASP1c), EC 3.4.11.23
   L-alanyl-L-aspartate + H2O ⇌ L-alanine + L-aspartate  (cytosol)
   Genes: (HMPREF9682_RS02870 or WP_003034526.1) or HMPREF9682_RS07205

3. Hydrolysis of L-alanyl-L-glutamine (ALAGLN1c), EC 3.4.11.23
   L-alanyl-L-glutamine + H2O ⇌ L-alanine + L-glutamine  (cytosol)
   Genes: (WP_003034526.1 or HMPREF9682_RS02870) or HMPREF9682_RS07205

4. Hydrolysis of L-alanyl-L-glutamate (ALAGLU1c), EC 3.4.11.23
   L-alanyl-L-glutamate + H2O ⇌ L-alanine + L-glutamate  (cytosol)
   Genes: (WP_003034526.1 or HMPREF9682_RS02870) or HMPREF9682_RS07205

5. Hydrolysis of L-alanylglycine (ALAGLY1c), EC 3.4.11.23
   L-alanylglycine + H2O ⇌ L-alanine + Glycine  (cytosol)
   Genes: (WP_003034526.1 or HMPREF9682_RS02870) or HMPREF9682_RS07205

6. Hydrolysis of L-alanyl-L-histidine (ALAHIS1c), EC 3.4.11.23
   L-alanyl-L-histidine + H2O ⇌ L-alanine + L-histidine  (cytosol)
   Genes: (HMPREF9682_RS02870 or WP_003034526.1) or HMPREF9682_RS07205

7. Hydrolysis of L-alanyl-L-leucine (ALALEU1c), EC 3.4.11.23
   L-alanyl-L-leucine + H2O ⇌ L-alanine + L-leucine  (cytosol)
   Genes: (WP_003034526.1 or HMPREF9682_RS02870) or HMPREF9682_RS07205

8. Hydrolysis of L-alanyl-L-threonine (ALATHR1c), EC 3.4.11.23
   L-alanyl-L-threonine + H2O ⇌ L-alanine + L-threonine  (cytosol)
   Genes: (HMPREF9682_RS02870 or WP_003034526.1) or HMPREF9682_RS07205

9. Hydrolysis of L-methionyl-L-alanine (METALA1c), EC 3.4.11.23
   H2O + L-methionyl-L-alanine ⇌ L-alanine + L-methionine  (cytosol)
   Genes: (WP_003034526.1 or HMPREF9682_RS02870) or HMPREF9682_RS07205

10. Hydrolysis of Glycyl-L-methionine (GLYMET1c), EC 3.4.11.23
   Glycyl-L-methionine + H2O ⇌ Glycine + L-methionine  (cytosol)
   Genes: (HMPREF9682_RS02870 or WP_003034526.1) or HMPREF9682_RS07205

11. Hydrolysis of Glycyl-L-asparagine (GLYASN1c), EC 3.4.11.23
   Glycyl-L-asparagine + H2O ⇌ L-asparagine + Glycine  (cytosol)
   Genes: (WP_003034526.1 or HMPREF9682_RS02870) or HMPREF9682_RS07205

12. Hydrolysis of Glycyl-L-aspartate (GLYASP1c), EC 3.4.11.23
   Glycyl-L-aspartate + H2O ⇌ L-aspartate + Glycine  (cytosol)
   Genes: (HMPREF9682_RS02870 or WP_003034526.1) or HMPREF9682_RS07205

13. Hydrolysis of Glycyl-L-glutamine (GLYGLN1c), EC 3.4.11.23
   Glycyl-L-glutamine + H2O ⇌ L-glutamine + Glycine  (cytosol)
   Genes: (WP_003034526.1 or HMPREF9682_RS02870) or HMPREF9682_RS07205

14. Hydrolysis of Glycyl-L-glutamate (GLYGLU1c), EC 3.4.11.23
   Glycyl-L-glutamate + H2O ⇌ L-glutamate + Glycine  (cytosol)
   Genes: (WP_003034526.1 or HMPREF9682_RS02870) or HMPREF9682_RS07205

15. Hydrolysis of Glycylleucine (GLYLEUHYDROc), EC 3.4.11.2
   Glycylleucine + H2O ⇌ Glycine + L-leucine  (cytosol)
   Genes: (WP_003034526.1 or HMPREF9682_RS02870) or HMPREF9682_RS07205

16. Hydrolysis of Glycylphenylalanine (GLYPHEHYc), EC 3.4.11.2
   Glycylphenylalanine + H2O ⇌ Glycine + L-phenylalanine  (cytosol)
   Genes: (HMPREF9682_RS02870 or WP_003034526.1) or HMPREF9682_RS07205

17. Hydrolysis of Prolylglycine (GLYPROPRO1c), EC 3.4.13.18
   Glycylproline + H2O ⇌ Glycine + L-proline  (cytosol)
   Genes: (WP_003034526.1 or HMPREF9682_RS02870) or HMPREF9682_RS07205

18. Hydrolysis of Glycyl-L-tyrosine (GLYTYR1c), EC 3.4.11.23
   Glycyl-L-tyrosine + H2O ⇌ Glycine + L-tyrosine  (cytosol)
   Genes: (WP_003034526.1 or HMPREF9682_RS02870) or HMPREF9682_RS07205

19. Gly-Cys aminopeptidase (AMPTASEGC)
   Gly-Cys + H2O → L-cysteine + Glycine  (cytosol)
   Genes: (WP_003034526.1 or HMPREF9682_RS02870) or HMPREF9682_RS07205